NAD Metabolism in an organism or community that the file does not name
Subsystem of MegaModel for ASV00030;seqs=1023078;samples=1476 from 1 members (ModelSEED/MicrobiomeNotebooks), a genome-scale metabolic model of an organism or community that the file does not name. It holds 3 reactions and 5 genes.
The model file names no subsystems; reactions are grouped by the subsystem or pathway that their identifiers have in BiGG, VMH, KEGG or MetaCyc, so a group may be only a fragment of its pathway.

1. NAD Synthase (Glutamine-Hydrolysing) (NADS2), EC 6.3.5.1
   ATP + Deamino-NAD+ + L-glutamine + H2O => AMP + L-glutamate + H+ + NAD+ + Diphosphate  (cytosol)
   Genes: g.239965.CDS.443

2. NMN phosphatase (NMNPH), EC 3.1.3.2
   ADP + H+ + NMN => N-Ribosylnicotinamide + ATP  (cytosol)
   Genes: g.239965.CDS.535

3. NAD(P) transhydrogenase (B-specific) (THD1), EC 1.6.1.1
   NAD+ + NADPH <=> NADH + NADP+  (cytosol)
   Genes: g.239965.CDS.698 or g.239965.CDS.845 or g.239965.CDS.556

Genes: g.239965.CDS.443, g.239965.CDS.535, g.239965.CDS.698, g.239965.CDS.845, g.239965.CDS.556